One subsystem of SRR9222442.asm1 (Gibbons-Lab/2021_microbiome_course_data), a genome-scale metabolic model of an organism or community that the file does not name: 3 reactions and 2 genes.
The model file names no subsystems; reactions are grouped by the subsystem or pathway that their identifiers have in BiGG, VMH, KEGG or MetaCyc, so a group may be only a fragment of its pathway.

1. FMN dependent monooxygenase  hexanesulfonate
   Flavin mononucleotide reduced C17H21N4O9P + Hexanesulfonate + O2 -> FMN C17H19N4O9P + H2O + H+ + Hexanal + Sulfite  (cytosol)

2. Sulfite reductase  NADPH2, EC 1.8.1.2
   3 H2O + Hydrogen sulfide + 3 NADP+ <-> 5 H+ + 3 NADPH + Sulfite  (cytosol)
   Genes: k141_613_193 or k141_613_194

3. FMN dependent monooxygenase  taurine
   Flavin mononucleotide reduced C17H21N4O9P + O2 + Taurine -> Aminoacetaldehyde C2H5NO + FMN C17H19N4O9P + H2O + H+ + Sulfite  (cytosol)

Subsystem: Phosphate and sulfur